657316.3 (emmamglass/PATHGENN): Propanoate metabolism
Organism: Megamonas hypermegale ART12/1
6 reactions and 10 genes.
The model file names no subsystems; reactions are grouped by the subsystem or pathway that their identifiers have in BiGG, VMH, KEGG or MetaCyc, so a group may be only a fragment of its pathway.
Gene identifiers with a prefix, such as achr:C2U31_11105, appear to be sequence matches in KEGG and can belong to other species.

1. ATP:propanoate phosphotransferase, EC 2.7.2.1, 2.7.2.15
   Propionate + ATP <-> Propionyl phosphate + ADP  (cytosol)
   Genes: achr:C2U31_11105

2. 2-Hydroxybutyrate:NAD+ oxidoreductase, EC 1.1.1.27
   2-Hydroxybutyrate + NAD <-> NADH + H+ + 2-Oxobutyrate  (cytosol)
   Genes: mfun:GXM21_10970 or mhg:MHY_00870 or mhg:MHY_21420

3. 2-Oxobutanoate formate lyase, EC 2.3.1.-, 2.3.1.54
   CoA + 2-Oxobutyrate <-> Propionyl-CoA + Formate  (cytosol)
   Genes: mhg:MHY_14220 or mfun:GXM21_04355 or mfun:GXM21_03035

4. Propane-1,2-diol:NAD+ oxidoreductase, EC 1.1.1.77
   1,2-Propanediol + NAD <-> NADH + H+ + L-Lactaldehyde  (cytosol)
   Genes: mhg:MHY_22270

5. Malonyl-Coa:Pyruvate Carboxytransferase, EC 2.1.3.1
   Pyruvate + Malonyl-CoA <-> Acetyl-CoA + Oxaloacetate  (cytosol)
   Genes: mhg:MHY_07420

6. Glycerone-Phosphate Phosphate-Lyase (Methylglyoxal-Forming), EC 4.2.3.3
   Glycerone-phosphate -> Phosphate + 2-Oxopropanal  (cytosol)
   Genes: mhg:MHY_08840

Genes: mhg:MHY_14220, mfun:GXM21_04355, mfun:GXM21_03035, achr:C2U31_11105, mfun:GXM21_10970, mhg:MHY_00870, mhg:MHY_21420, mhg:MHY_22270, mhg:MHY_07420, mhg:MHY_08840